One subsystem of Lactobacillus ozensis DSM 23829 = JCM 17196 (Tjmoutinho/Lactobacillus), a genome-scale metabolic model of Apilactobacillus ozensis DSM 23829 = JCM 17196: 16 reactions and 19 genes.
The model file names no subsystems; reactions are grouped by the subsystem or pathway that their identifiers have in BiGG, VMH, KEGG or MetaCyc, so a group may be only a fragment of its pathway.

- Oxaloacetate + ITP <=> CO2 + Phosphoenolpyruvate + IDP in the cytosol. ITP:oxaloacetate carboxy-lyase (adding ITP; phosphoenolpyruvate-forming) (EC 4.1.1.32), encoded by 1423781_._4_._peg_._185.
- ATP + Pyruvate <=> ADP + Phosphoenolpyruvate + H+ in the cytosol. ATP:pyruvate 2-O-phosphotransferase (EC 2.7.1.40), encoded by 1423781_._4_._peg_._594.
- 2-Phospho-D-glycerate <=> H2O + Phosphoenolpyruvate in the cytosol. 2-phospho-D-glycerate hydro-lyase (phosphoenolpyruvate-forming) (EC 4.2.1.11), encoded by 1423781_._4_._peg_._412.
- NAD + Phosphate + Glyceraldehyde3-phosphate <=> NADH + H+ + 1,3-Bisphospho-D-glycerate in the cytosol. D-Glyceraldehyde-3-phosphate:NAD+ oxidoreductase(phosphorylating) (EC 1.2.1.12, 1.2.1.59), encoded by 1423781_._4_._peg_._409 or 1423781_._4_._peg_._444.
- ATP + 3-Phosphoglycerate <=> ADP + 1,3-Bisphospho-D-glycerate in the cytosol. ATP:3-phospho-D-glycerate 1-phosphotransferase (EC 2.7.2.3), encoded by 1423781_._4_._peg_._410.
- Oxaloacetate + GTP => CO2 + GDP + Phosphoenolpyruvate in the cytosol. GTP:oxaloacetate carboxy-lyase (adding GTP;phosphoenolpyruvate-forming) (EC 4.1.1.32), encoded by 1423781_._4_._peg_._185.
- NAD + L-Lactate <=> NADH + Pyruvate + H+ in the cytosol. (S)-Lactate:NAD+ oxidoreductase (EC 1.1.1.27), encoded by (1423781_._4_._peg_._1249 or 1423781_._4_._peg_._374) or (1423781_._4_._peg_._1249 or 1423781_._4_._peg_._374).
- Pyruvate + TPP + H+ => CO2 + 2-Hydroxyethyl-ThPP in the cytosol. pyruvate:thiamin diphosphate acetaldehydetransferase (decarboxylating) (EC 1.2.4.1, 2.2.1.6, 4.1.1.1), encoded by 1423781_._4_._peg_._822 or 1423781_._4_._peg_._822.
- TPP + Acetaldehyde <=> 2-Hydroxyethyl-ThPP in the cytosol. rxn00544 (EC 4.1.1.1), encoded by 1423781_._4_._peg_._822 or 1423781_._4_._peg_._822.
- Glyceraldehyde3-phosphate <=> Glycerone-phosphate in the cytosol. D-glyceraldehyde-3-phosphate aldose-ketose-isomerase (EC 5.3.1.1), encoded by 1423781_._4_._peg_._411.
- ATP + beta-D-Glucose <=> ADP + H+ + beta-D-Glucose 6-phosphate in the cytosol. ATP:beta-D-glucose 6-phosphotransferase (EC 2.7.1.1, 2.7.1.2), encoded by 1423781_._4_._peg_._211.
- beta-D-Glucose 6-phosphate <=> D-fructose-6-phosphate in the cytosol. beta-D-Glucose 6-phosphate ketol-isomerase (EC 5.3.1.9), encoded by 1423781_._4_._peg_._859.
- D-glucose-6-phosphate <=> beta-D-Glucose 6-phosphate in the cytosol. alpha-D-Glucose 6-phosphate ketol-isomerase (EC 5.1.3.15, 5.3.1.9), encoded by 1423781_._4_._peg_._859.
- 2-Phospho-D-glycerate <=> 3-Phosphoglycerate in the cytosol. 2-Phospho-D-glycerate 2,3-phosphomutase (EC 5.4.2.1, 5.4.2.11, 5.4.2.12), encoded by 1423781_._4_._peg_._1138 or 1423781_._4_._peg_._1468.
- NAD + Ethanol <=> NADH + H+ + Acetaldehyde in the cytosol. Ethanol:NAD+ oxidoreductase (EC 1.1.1.1, 1.1.1.71), encoded by (1423781_._4_._peg_._234 or 1423781_._4_._peg_._329 or 1423781_._4_._peg_._655 or 1423781_._4_._peg_._965) or (1423781_._4_._peg_._234 or 1423781_._4_._peg_._329 or 1423781_._4_._peg_._655 or 1423781_._4_._peg_._965).
- Glucose-1-phosphate <=> D-glucose-6-phosphate in the cytosol. alpha-D-Glucose 1-phosphate 1,6-phosphomutase (EC 5.4.2.2, 5.4.2.5), encoded by 1423781_._4_._peg_._97.

Subsystem: Glycolysis / Gluconeogenesis